Lactobacillus agilis strain UMNLA3 (Tjmoutinho/Lactobacillus): Citrate cycle (TCA cycle)
Organism: Ligilactobacillus agilis
5 reactions and 3 genes.
The model file names no subsystems; reactions are grouped by the subsystem or pathway that their identifiers have in BiGG, VMH, KEGG or MetaCyc, so a group may be only a fragment of its pathway.

reaction | equation | compartment | EC | gene rule | PMID
Isocitrate:NADP+ oxidoreductase (decarboxylating) | NADP + Isocitrate ⇌ NADPH + H+ + Oxalosuccinate | cytosol | 1.1.1.42 | 1601_._17_._peg_._1181 | -
oxalosuccinate carboxy-lyase (2-oxoglutarate-forming) | H+ + Oxalosuccinate → CO2 + 2-Oxoglutarate | cytosol | 1.1.1.42, 4.1.1.- | 1601_._17_._peg_._1181 | -
isocitrate hydro-lyase (cis-aconitate-forming) | Isocitrate ⇌ H2O + cis-Aconitate | cytosol | 4.2.1.3 | 1601_._17_._peg_._1179 | -
citrate hydro-lyase (cis-aconitate-forming) | Citrate ⇌ H2O + cis-Aconitate | cytosol | 4.2.1.3, 4.2.1.4 | 1601_._17_._peg_._1179 | -
acetyl-CoA:oxaloacetate C-acetyltransferase (thioester-hydrolysing) | H2O + Acetyl-CoA + Oxaloacetate → CoA + H+ + Citrate | cytosol | 2.3.3.1, 2.3.3.16, 2.3.3.3 | 1601_._17_._peg_._1180 | -

Genes: 1601_._17_._peg_._1181, 1601_._17_._peg_._1179, 1601_._17_._peg_._1180